Biosynthesis of cofactors - Providencia stuartii ATCC 33672 (part 1 of 2)
KEGG pathway psx01240
Organism: Providencia stuartii ATCC 33672 (Prokaryotes > Bacteria > Enterobacteria > Providencia)
Projected from a reference pathway through KEGG orthologs, so not all of it need apply to this organism.
Class: Pathway map

Heme biosynthesis, plants and bacteria, glutamate => heme (module M00121, complete in this genome)
(1) L-Glutamate => L-Glutamyl-tRNA(Glu). tRNA(Glu) + L-Glutamate + ATP <=> L-Glutamyl-tRNA(Glu) + Diphosphate + AMP (R05578, EC 6.1.1.17). Catalysed by glutamyl-tRNA synthetase: gltX (DR96_3730).
(2) L-Glutamyl-tRNA(Glu) => (S)-4-Amino-5-oxopentanoate. L-Glutamyl-tRNA(Glu) + NADPH + H+ <=> (S)-4-Amino-5-oxopentanoate + tRNA(Glu) + NADP+ (R04109, EC 1.2.1.70). Catalysed by glutamyl-tRNA reductase: hemA (DR96_2913).
(3) (S)-4-Amino-5-oxopentanoate => 5-Aminolevulinate. 5-Aminolevulinate <=> (S)-4-Amino-5-oxopentanoate (R02272, EC 5.4.3.8). Catalysed by glutamate-1-semialdehyde 2,1-aminomutase: hemL (DR96_127).
(4) 5-Aminolevulinate => Porphobilinogen. 2 5-Aminolevulinate <=> Porphobilinogen + 2 H2O (R00036, EC 4.2.1.24). Catalysed by porphobilinogen synthase: hemB (DR96_3234).
(5) Porphobilinogen => Hydroxymethylbilane. 4 Porphobilinogen + H2O <=> Hydroxymethylbilane + 4 Ammonia (R00084, EC 2.5.1.61). Catalysed by hydroxymethylbilane synthase: hemC (DR96_831).
(6) Hydroxymethylbilane => Uroporphyrinogen III. Hydroxymethylbilane <=> Uroporphyrinogen III + H2O (R03165, EC 4.2.1.75). Catalysed by uroporphyrinogen-III synthase: DR96_832.
(7) Uroporphyrinogen III => Coproporphyrinogen III. Uroporphyrinogen III <=> Coproporphyrinogen III + 4 CO2 (R03197, EC 4.1.1.37). Catalysed by uroporphyrinogen decarboxylase: hemE (DR96_1474).
(8) Coproporphyrinogen III => Protoporphyrinogen IX. Coproporphyrinogen III + Oxygen <=> Protoporphyrinogen IX + 2 CO2 + 2 H2O (R03220, EC 1.3.3.3). Catalysed by coproporphyrinogen III oxidase: hemF (DR96_3752). Alternatively: Coproporphyrinogen III + 2 S-Adenosyl-L-methionine <=> Protoporphyrinogen IX + 2 CO2 + 2 L-Methionine + 2 5'-Deoxyadenosine (R06895, EC 1.3.98.3). Catalysed by oxygen-independent coproporphyrinogen III oxidase: hemN (DR96_1353).
(9) Protoporphyrinogen IX => Protoporphyrin. Protoporphyrinogen IX + 3 Quinone <=> Protoporphyrin + 3 Hydroquinone (R09489, EC 1.3.5.3). Catalysed by menaquinone-dependent protoporphyrinogen oxidase: DR96_1638.
(10) Protoporphyrin => Heme. Protoporphyrin + Fe2+ <=> Heme + 2 H+ (R00310, EC 4.98.1.1). Catalysed by protoporphyrin/coproporphyrin ferrochelatase: hemH (DR96_100).

Pimeloyl-ACP biosynthesis, BioC-BioH pathway, malonyl-ACP => pimeloyl-ACP (module M00572, complete in this genome)
(1) Malonyl-[acyl-carrier protein] => Malonyl-[acp] methyl ester. S-Adenosyl-L-methionine + Malonyl-[acyl-carrier protein] <=> S-Adenosyl-L-homocysteine + Malonyl-[acp] methyl ester (R09543, EC 2.1.1.197). Catalysed by malonyl-CoA O-methyltransferase: DR96_2246.
(2) Malonyl-[acp] methyl ester => 3-Ketoglutaryl-[acp] methyl ester. Malonyl-[acp] methyl ester + Malonyl-[acyl-carrier protein] <=> 3-Ketoglutaryl-[acp] methyl ester + CO2 + Acyl-carrier protein (R10115, EC 2.3.1.179, 2.3.1.41). Catalysed by 3-oxoacyl-[acyl-carrier-protein] synthase I: fabB (DR96_3687); 3-oxoacyl-[acyl-carrier-protein] synthase II: fabF (DR96_3496).
(3) 3-Ketoglutaryl-[acp] methyl ester => 3-Hydroxyglutaryl-[acp] methyl ester. 3-Ketoglutaryl-[acp] methyl ester + NADPH + H+ <=> 3-Hydroxyglutaryl-[acp] methyl ester + NADP+ (R10116, EC 1.1.1.100). Catalysed by 3-oxoacyl-[acyl-carrier protein] reductase: DR96_1175, DR96_1411, fabG (DR96_3498).
(4) 3-Hydroxyglutaryl-[acp] methyl ester => Enoylglutaryl-[acp] methyl ester. 3-Hydroxyglutaryl-[acp] methyl ester <=> Enoylglutaryl-[acp] methyl ester + H2O (R10117, EC 4.2.1.59). Catalysed by 3-hydroxyacyl-[acyl-carrier-protein] dehydratase: fabZ (DR96_280).
(5) Enoylglutaryl-[acp] methyl ester => Glutaryl-[acp] methyl ester. Enoylglutaryl-[acp] methyl ester + NADPH + H+ <=> Glutaryl-[acp] methyl ester + NADP+ (R10118, EC 1.3.1.10). Catalysed by enoyl-[acyl-carrier protein] reductase I: fabI (DR96_2840).
(6) Glutaryl-[acp] methyl ester => 3-Ketopimeloyl-[acp] methyl ester. Glutaryl-[acp] methyl ester + Malonyl-[acyl-carrier protein] <=> 3-Ketopimeloyl-[acp] methyl ester + CO2 + Acyl-carrier protein (R10119, EC 2.3.1.179, 2.3.1.41). Catalysed by 3-oxoacyl-[acyl-carrier-protein] synthase I: fabB; 3-oxoacyl-[acyl-carrier-protein] synthase II: fabF.
(7) 3-Ketopimeloyl-[acp] methyl ester => 3-Hydroxypimeloyl-[acp] methyl ester. 3-Ketopimeloyl-[acp] methyl ester + NADPH + H+ <=> 3-Hydroxypimeloyl-[acp] methyl ester + NADP+ (R10120, EC 1.1.1.100). Catalysed by 3-oxoacyl-[acyl-carrier protein] reductase: DR96_1175, DR96_1411, fabG.
(8) 3-Hydroxypimeloyl-[acp] methyl ester => Enoylpimeloyl-[acp] methyl ester. 3-Hydroxypimeloyl-[acp] methyl ester <=> Enoylpimeloyl-[acp] methyl ester + H2O (R10121, EC 4.2.1.59). Catalysed by 3-hydroxyacyl-[acyl-carrier-protein] dehydratase: fabZ.
(9) Enoylpimeloyl-[acp] methyl ester => Pimeloyl-[acyl-carrier protein] methyl ester. Enoylpimeloyl-[acp] methyl ester + NADPH + H+ <=> Pimeloyl-[acyl-carrier protein] methyl ester + NADP+ (R10122, EC 1.3.1.10). Catalysed by enoyl-[acyl-carrier protein] reductase I: fabI.
(10) Pimeloyl-[acyl-carrier protein] methyl ester => Pimeloyl-[acyl-carrier protein]. Pimeloyl-[acyl-carrier protein] methyl ester + H2O <=> Pimeloyl-[acyl-carrier protein] + Methanol (R09725, EC 3.1.1.85). Catalysed by pimeloyl-[acyl-carrier protein] methyl ester esterase: bioH (DR96_1332).

Riboflavin biosynthesis, plants and bacteria, GTP => riboflavin/FMN/FAD (module M00125, complete in this genome)
(1) GTP => 2,5-Diamino-6-(5-phospho-D-ribosylamino)pyrimidin-4(3H)-one. GTP + 4 H2O <=> Formate + 2,5-Diamino-6-(5-phospho-D-ribosylamino)pyrimidin-4(3H)-one + 2 Orthophosphate (R00425, EC 3.5.4.25). Catalysed by GTP cyclohydrolase II: ribA (DR96_3233).
(2) 2,5-Diamino-6-(5-phospho-D-ribosylamino)pyrimidin-4(3H)-one => 5-Amino-6-(5'-phosphoribosylamino)uracil. 2,5-Diamino-6-(5-phospho-D-ribosylamino)pyrimidin-4(3H)-one + H2O <=> 5-Amino-6-(5'-phosphoribosylamino)uracil + Ammonia (R03459, EC 3.5.4.26). Catalysed by diaminohydroxyphosphoribosylaminopyrimidine deaminase / 5-amino-6-(5-phosphoribosylamino)uracil reductase: ribD (DR96_1878).
(3) 5-Amino-6-(5'-phosphoribosylamino)uracil => 5-Amino-6-(5'-phospho-D-ribitylamino)uracil. 5-Amino-6-(5'-phospho-D-ribitylamino)uracil + NADP+ <=> 5-Amino-6-(5'-phosphoribosylamino)uracil + NADPH + H+ (R03458, EC 1.1.1.193). Catalysed by diaminohydroxyphosphoribosylaminopyrimidine deaminase / 5-amino-6-(5-phosphoribosylamino)uracil reductase: ribD.
(4) 5-Amino-6-(5'-phospho-D-ribitylamino)uracil => 5-Amino-6-(1-D-ribitylamino)uracil. 5-Amino-6-(5'-phospho-D-ribitylamino)uracil + H2O <=> 5-Amino-6-(1-D-ribitylamino)uracil + Orthophosphate (R07280, EC 3.1.3.104). Catalysed by FMN hydrolase / 5-amino-6-(5-phospho-D-ribitylamino)uracil phosphatase: DR96_824.
(5) New starting compound: D-Ribulose 5-phosphate => L-3,4-Dihydroxybutan-2-one 4-phosphate. D-Ribulose 5-phosphate <=> L-3,4-Dihydroxybutan-2-one 4-phosphate + Formate (R07281, EC 4.1.99.12). Catalysed by 3,4-dihydroxy 2-butanone 4-phosphate synthase: ribB (DR96_393).
(6) 5-Amino-6-(1-D-ribitylamino)uracil + L-3,4-Dihydroxybutan-2-one 4-phosphate => 6,7-Dimethyl-8-(D-ribityl)lumazine. 5-Amino-6-(1-D-ribitylamino)uracil + L-3,4-Dihydroxybutan-2-one 4-phosphate <=> 6,7-Dimethyl-8-(D-ribityl)lumazine + 2 H2O + Orthophosphate (R04457, EC 2.5.1.78). Catalysed by 6,7-dimethyl-8-ribityllumazine synthase: ribH (DR96_1879).
(7) 6,7-Dimethyl-8-(D-ribityl)lumazine => Riboflavin. 2 6,7-Dimethyl-8-(D-ribityl)lumazine <=> Riboflavin + 5-Amino-6-(1-D-ribitylamino)uracil (R00066, EC 2.5.1.9). Catalysed by riboflavin synthase: ribE (DR96_2820).
(8) Riboflavin => FMN. ATP + Riboflavin <=> ADP + FMN (R00549, EC 2.7.1.26). Catalysed by riboflavin kinase / FMN adenylyltransferase: ribF (DR96_1819).
(9) FMN => FAD. ATP + FMN <=> Diphosphate + FAD (R00161, EC 2.7.7.2). Catalysed by riboflavin kinase / FMN adenylyltransferase: ribF.

Ubiquinone biosynthesis, prokaryotes, chorismate (+ polyprenyl-PP) => ubiquinol (module M00117, complete in this genome)
(1) Chorismate <=> 4-Hydroxybenzoate. 4-Hydroxybenzoate + Pyruvate <=> Chorismate (R01302, EC 4.1.3.40). Catalysed by chorismate lyase: DR96_1502.
(2) 4-Hydroxybenzoate + all-trans-Polyprenyl diphosphate => 4-Hydroxy-3-polyprenylbenzoate. all-trans-Polyprenyl diphosphate + 4-Hydroxybenzoate <=> 4-Hydroxy-3-polyprenylbenzoate + Diphosphate (R05000, EC 2.5.1.39). Catalysed by 4-hydroxybenzoate polyprenyltransferase: ubiA (DR96_1503).
(3) 4-Hydroxy-3-polyprenylbenzoate => 2-Polyprenylphenol. 2-Polyprenylphenol + CO2 <=> 4-Hydroxy-3-polyprenylbenzoate (R04985, EC 4.1.1.98). Catalysed by 4-hydroxy-3-polyprenylbenzoate decarboxylase: ubiD (DR96_1630); flavin prenyltransferase: DR96_3659.
(4) 2-Polyprenylphenol => 2-Polyprenyl-6-hydroxyphenol. 2-Polyprenylphenol + NADPH + H+ + Oxygen <=> 2-Polyprenyl-6-hydroxyphenol + NADP+ + H2O (R08768, EC 1.14.13.240). Catalysed by 2-polyprenylphenol 6-hydroxylase: DR96_3882.
(5) 2-Polyprenyl-6-hydroxyphenol => 2-Polyprenyl-6-methoxyphenol. 2-Polyprenyl-6-hydroxyphenol + S-Adenosyl-L-methionine <=> 2-Polyprenyl-6-methoxyphenol + S-Adenosyl-L-homocysteine (R08769, EC 2.1.1.222). Catalysed by 2-polyprenyl-6-hydroxyphenyl methylase / 3-demethylubiquinone-9 3-methyltransferase: ubiG (DR96_3612).
(6) 2-Polyprenyl-6-methoxyphenol => 2-Methoxy-6-all-trans-polyprenyl-1,4-benzoquinol. 2-Polyprenyl-6-methoxyphenol + Oxygen <=> 2-Methoxy-6-all-trans-polyprenyl-1,4-benzoquinol + H2O (R12658, EC 1.14.13.-). Catalysed by 2-octaprenyl-6-methoxyphenol hydroxylase: ubiH (DR96_3883).
(7) 2-Methoxy-6-all-trans-polyprenyl-1,4-benzoquinol => 5-Methoxy-2-methyl-3-(all-trans-polyprenyl)benzene-1,4-diol. S-Adenosyl-L-methionine + 2-Methoxy-6-all-trans-polyprenyl-1,4-benzoquinol <=> S-Adenosyl-L-homocysteine + 5-Methoxy-2-methyl-3-(all-trans-polyprenyl)benzene-1,4-diol (R09737, EC 2.1.1.201). Catalysed by demethylmenaquinone methyltransferase / 2-methoxy-6-polyprenyl-1,4-benzoquinol methylase: ubiE (DR96_1622).
(8) 5-Methoxy-2-methyl-3-(all-trans-polyprenyl)benzene-1,4-diol => 3-Demethylubiquinol. 5-Methoxy-2-methyl-3-(all-trans-polyprenyl)benzene-1,4-diol + Reduced acceptor + Oxygen <=> 3-Demethylubiquinol + Acceptor + H2O (R12067, EC 1.14.99.60). Catalysed by 3-demethoxyubiquinol 3-hydroxylase: ubiF (DR96_2156).
(9) 3-Demethylubiquinol => Ubiquinol. S-Adenosyl-L-methionine + 3-Demethylubiquinol <=> S-Adenosyl-L-homocysteine + Ubiquinol (R12657, EC 2.1.1.64). Catalysed by 2-polyprenyl-6-hydroxyphenyl methylase / 3-demethylubiquinone-9 3-methyltransferase: ubiG.

Tetrahydrofolate biosynthesis, GTP => THF (module M00126, complete in this genome)
(1) GTP => Formamidopyrimidine nucleoside triphosphate. GTP + H2O <=> Formamidopyrimidine nucleoside triphosphate (R00428, EC 3.5.4.16). Catalysed by GTP cyclohydrolase IA: folE (DR96_2288).
(2) Formamidopyrimidine nucleoside triphosphate => 2,5-Diaminopyrimidine nucleoside triphosphate. Formamidopyrimidine nucleoside triphosphate + H2O <=> 2,5-Diaminopyrimidine nucleoside triphosphate + Formate (R05046, EC 3.5.4.16). Catalysed by GTP cyclohydrolase IA: folE.
(3) 2,5-Diaminopyrimidine nucleoside triphosphate <=> 2,5-Diamino-6-(5'-triphosphoryl-3',4'-trihydroxy-2'-oxopentyl)-amino-4-oxopyrimidine (R05048, EC 3.5.4.16). Catalysed by GTP cyclohydrolase IA: folE.
(4) 2,5-Diamino-6-(5'-triphosphoryl-3',4'-trihydroxy-2'-oxopentyl)-amino-4-oxopyrimidine => 7,8-Dihydroneopterin 3'-triphosphate. 7,8-Dihydroneopterin 3'-triphosphate + H2O <=> 2,5-Diamino-6-(5'-triphosphoryl-3',4'-trihydroxy-2'-oxopentyl)-amino-4-oxopyrimidine (R04639, EC 3.5.4.16). Catalysed by GTP cyclohydrolase IA: folE.
(5) 7,8-Dihydroneopterin 3'-triphosphate => Dihydroneopterin phosphate. 7,8-Dihydroneopterin 3'-triphosphate + H2O <=> Dihydroneopterin phosphate + Diphosphate (R04638, EC 3.6.1.67). Catalysed by dihydroneopterin triphosphate diphosphatase: nudB (DR96_2947).
(6) Dihydroneopterin phosphate => 7,8-Dihydroneopterin. Reaction R04621. No gene is listed for this step.
Alternative to steps 5-6: 7,8-Dihydroneopterin 3'-triphosphate => 7,8-Dihydroneopterin. 7,8-Dihydroneopterin 3'-triphosphate + 3 H2O <=> 7,8-Dihydroneopterin + 3 Orthophosphate (R04620, EC 3.1.3.1). Catalysed by alkaline phosphatase: phoA (DR96_1677).
(7) 7,8-Dihydroneopterin => 6-(Hydroxymethyl)-7,8-dihydropterin. 7,8-Dihydroneopterin <=> Glycolaldehyde + 6-(Hydroxymethyl)-7,8-dihydropterin (R03504, EC 4.1.2.25). Catalysed by 7,8-dihydroneopterin aldolase/epimerase/oxygenase: folB (DR96_400).
(8) 6-(Hydroxymethyl)-7,8-dihydropterin => 6-Hydroxymethyl-7,8-dihydropterin diphosphate. ATP + 6-(Hydroxymethyl)-7,8-dihydropterin <=> AMP + 6-Hydroxymethyl-7,8-dihydropterin diphosphate (R03503, EC 2.7.6.3). Catalysed by 2-amino-4-hydroxy-6-hydroxymethyldihydropteridine diphosphokinase: folK (DR96_135).
(9) From the product of step 7: 6-(Hydroxymethyl)-7,8-dihydropterin => Dihydropteroate. 6-(Hydroxymethyl)-7,8-dihydropterin + 4-Aminobenzoate <=> Dihydropteroate + H2O (R03066, EC 2.5.1.15). Catalysed by dihydropteroate synthase: folP (DR96_746).
(10) From the product of step 8: 6-Hydroxymethyl-7,8-dihydropterin diphosphate => Dihydropteroate. 6-Hydroxymethyl-7,8-dihydropterin diphosphate + 4-Aminobenzoate <=> Diphosphate + Dihydropteroate (R03067, EC 2.5.1.15). Catalysed by dihydropteroate synthase: folP.
(11) Dihydropteroate => Dihydrofolate. ATP + Dihydropteroate + L-Glutamate <=> ADP + Orthophosphate + Dihydrofolate (R02237, EC 6.3.2.12, 6.3.2.17). Catalysed by dihydrofolate synthase / folylpolyglutamate synthase: folC (DR96_3672).
(12) Dihydrofolate <=> Tetrahydrofolate. Tetrahydrofolate + NAD+ <=> Dihydrofolate + NADH + H+ (R00936, EC 1.5.1.3). Catalysed by dihydrofolate reductase: folA (DR96_343). Alternatively: Tetrahydrofolate + NADP+ <=> Dihydrofolate + NADPH + H+ (R00939, EC 1.5.1.3). Catalysed by dihydrofolate reductase: folA.

Thiamine biosynthesis, prokaryotes, AIR (+ DXP/tyrosine) => TMP/TPP (module M00127, complete in this genome)
(1) Sulfur-carrier protein => Adenylyl-[sulfur-carrier protein]. Sulfur-carrier protein + ATP <=> Adenylyl-[sulfur-carrier protein] + Diphosphate (R07459, EC 2.7.7.73). Catalysed by sulfur carrier protein ThiS adenylyltransferase: DR96_1464.
(2) Adenylyl-[sulfur-carrier protein] => Thiocarboxy-[sulfur-carrier protein]. [Enzyme]-S-sulfanylcysteine + Adenylyl-[sulfur-carrier protein] + Reduced acceptor <=> AMP + Thiocarboxy-[sulfur-carrier protein] + [Enzyme]-cysteine + Acceptor (R07461, EC 2.8.1.4). Catalysed by tRNA uracil 4-sulfurtransferase: thiI (DR96_1885).
(3) New starting compound: L-Tyrosine => Iminoglycine. L-Tyrosine + S-Adenosyl-L-methionine + Reduced acceptor <=> Iminoglycine + 4-Cresol + 5'-Deoxyadenosine + L-Methionine + Acceptor (R10246, EC 4.1.99.19). Catalysed by 2-iminoacetate synthase: thiH (DR96_1461).
(4) 1-Deoxy-D-xylulose 5-phosphate + Iminoglycine + Thiocarboxy-[sulfur-carrier protein] => 2-[(2R,5Z)-2-Carboxy-4-methylthiazol-5(2H)-ylidene]ethyl phosphate. 1-Deoxy-D-xylulose 5-phosphate + Iminoglycine + Thiocarboxy-[sulfur-carrier protein] <=> 2-[(2R,5Z)-2-Carboxy-4-methylthiazol-5(2H)-ylidene]ethyl phosphate + Sulfur-carrier protein + 2 H2O (R10247, EC 2.8.1.10). Catalysed by thiazole synthase: DR96_1462.
(5) 2-[(2R,5Z)-2-Carboxy-4-methylthiazol-5(2H)-ylidene]ethyl phosphate => 2-(2-Carboxy-4-methylthiazol-5-yl)ethyl phosphate. Reaction R09977. No gene is listed for this step.
(6) New starting compound: Aminoimidazole ribotide => 4-Amino-2-methyl-5-(phosphooxymethyl)pyrimidine. Aminoimidazole ribotide + S-Adenosyl-L-methionine <=> 4-Amino-2-methyl-5-(phosphooxymethyl)pyrimidine + 5'-Deoxyadenosine + L-Methionine + Formate + CO (R03472, EC 4.1.99.17). Catalysed by phosphomethylpyrimidine synthase: thiC (DR96_1466).
(7) 4-Amino-2-methyl-5-(phosphooxymethyl)pyrimidine => 4-Amino-5-hydroxymethyl-2-methylpyrimidine diphosphate. ATP + 4-Amino-2-methyl-5-(phosphooxymethyl)pyrimidine <=> ADP + 4-Amino-5-hydroxymethyl-2-methylpyrimidine diphosphate (R04509, EC 2.7.4.7). Catalysed by hydroxymethylpyrimidine/phosphomethylpyrimidine kinase: thiD (DR96_3427).
(8) 4-Amino-5-hydroxymethyl-2-methylpyrimidine diphosphate + 2-(2-Carboxy-4-methylthiazol-5-yl)ethyl phosphate => Thiamin monophosphate. 4-Amino-5-hydroxymethyl-2-methylpyrimidine diphosphate + 2-(2-Carboxy-4-methylthiazol-5-yl)ethyl phosphate <=> Thiamin monophosphate + Diphosphate + CO2 (R10712, EC 2.5.1.3). Catalysed by thiamine-phosphate pyrophosphorylase: thiE (DR96_1465).
(9) Thiamin monophosphate => Thiamin diphosphate. ATP + Thiamin monophosphate <=> ADP + Thiamin diphosphate (R00617, EC 2.7.4.16). Catalysed by thiamine-monophosphate kinase: thiL (DR96_1881).

Siroheme biosynthesis, glutamyl-tRNA => siroheme (module M00846, complete in this genome)
(1) L-Glutamyl-tRNA(Glu) => (S)-4-Amino-5-oxopentanoate. Reaction R04109 (hemA), as in step 2 of module M00121.
(2) (S)-4-Amino-5-oxopentanoate => 5-Aminolevulinate. Reaction R02272 (hemL), as in step 3 of module M00121.
(3) 5-Aminolevulinate => Porphobilinogen. Reaction R00036 (hemB), as in step 4 of module M00121.
(4) Porphobilinogen => Hydroxymethylbilane. Reaction R00084 (hemC), as in step 5 of module M00121.
(5) Hydroxymethylbilane => Uroporphyrinogen III. Reaction R03165 (DR96_832), as in step 6 of module M00121.
(6) Uroporphyrinogen III => Precorrin 2. 2 S-Adenosyl-L-methionine + Uroporphyrinogen III <=> 2 S-Adenosyl-L-homocysteine + Precorrin 2 (R03194, EC 2.1.1.107). Catalysed by uroporphyrin-III C-methyltransferase / precorrin-2 dehydrogenase / sirohydrochlorin ferrochelatase: cobA (DR96_236); uroporphyrin-III C-methyltransferase: DR96_833.
(7) Precorrin 2 => Sirohydrochlorin. Precorrin 2 + NAD+ <=> Sirohydrochlorin + NADH + H+ (R03947, EC 1.3.1.76). Catalysed by uroporphyrin-III C-methyltransferase / precorrin-2 dehydrogenase / sirohydrochlorin ferrochelatase: cobA.
(8) Sirohydrochlorin => Siroheme. Siroheme + 2 H+ <=> Fe2+ + Sirohydrochlorin (R02864, EC 4.99.1.4). Catalysed by uroporphyrin-III C-methyltransferase / precorrin-2 dehydrogenase / sirohydrochlorin ferrochelatase: cobA.

Ubiquinone biosynthesis, O2-independent, prokaryotes, chorismate (+ polyprenyl-PP) => ubiquinol (module M00989, complete in this genome)
(1) Chorismate <=> 4-Hydroxybenzoate. Reaction R01302 (DR96_1502), as in step 1 of module M00117.
(2) 4-Hydroxybenzoate + all-trans-Polyprenyl diphosphate => 4-Hydroxy-3-polyprenylbenzoate. Reaction R05000 (ubiA), as in step 2 of module M00117.
(3) 4-Hydroxy-3-polyprenylbenzoate => 2-Polyprenylphenol. Reaction R04985 (ubiD, DR96_3659), as in step 3 of module M00117.
(4) 2-Polyprenylphenol => 2-Polyprenyl-6-hydroxyphenol. 2-Polyprenylphenol + Prephenate + Acceptor <=> 2-Polyprenyl-6-hydroxyphenol + Phenylpyruvate + CO2 + Reduced acceptor (R13439, EC 1.97.1.15). Catalysed by 2-(all-trans-polyprenyl)phenol 6-hydroxylase (prephenate) UbiU: DR96_721; 2-(all-trans-polyprenyl)phenol 6-hydroxylase (prephenate) UbiV: DR96_722.
(5) 2-Polyprenyl-6-hydroxyphenol => 2-Polyprenyl-6-methoxyphenol. Reaction R08769 (ubiG), as in step 5 of module M00117.
(6) 2-Polyprenyl-6-methoxyphenol => 2-Methoxy-6-all-trans-polyprenyl-1,4-benzoquinol. 2-Polyprenyl-6-methoxyphenol + Prephenate + Acceptor <=> 2-Methoxy-6-all-trans-polyprenyl-1,4-benzoquinol + Phenylpyruvate + CO2 + Reduced acceptor (R13440, EC 1.97.1.15). Catalysed by 2-(all-trans-polyprenyl)phenol 6-hydroxylase (prephenate) UbiU: DR96_721; 2-(all-trans-polyprenyl)phenol 6-hydroxylase (prephenate) UbiV: DR96_722.
(7) 2-Methoxy-6-all-trans-polyprenyl-1,4-benzoquinol => 5-Methoxy-2-methyl-3-(all-trans-polyprenyl)benzene-1,4-diol. Reaction R09737 (ubiE), as in step 7 of module M00117.
(8) 5-Methoxy-2-methyl-3-(all-trans-polyprenyl)benzene-1,4-diol => 3-Demethylubiquinol. 5-Methoxy-2-methyl-3-(all-trans-polyprenyl)benzene-1,4-diol + Prephenate + Acceptor <=> 3-Demethylubiquinol + Phenylpyruvate + CO2 + Reduced acceptor (R13441, EC 1.97.1.15). Catalysed by 2-(all-trans-polyprenyl)phenol 6-hydroxylase (prephenate) UbiU: DR96_721; 2-(all-trans-polyprenyl)phenol 6-hydroxylase (prephenate) UbiV: DR96_722.
(9) 3-Demethylubiquinol => Ubiquinol. Reaction R12657 (ubiG), as in step 9 of module M00117.

NAD biosynthesis, aspartate => quinolinate => NAD (module M00115, complete in this genome)
(1) L-Aspartate => Iminoaspartate. L-Aspartate + Oxygen <=> Iminoaspartate + Hydrogen peroxide (R00481, EC 1.4.3.16). Catalysed by L-aspartate oxidase: nadB (DR96_3806). Alternatively: L-Aspartate + NAD+ <=> Iminoaspartate + NADH + H+ (R07410, EC 1.4.1.21). Catalysed by aspartate dehydrogenase: DR96_2715. Alternatively: L-Aspartate + NADP+ <=> Iminoaspartate + NADPH + H+ (R07407, EC 1.4.1.21). Catalysed by aspartate dehydrogenase: DR96_2715.
(2) Iminoaspartate => Quinolinate. Quinolinate + 2 H2O + Orthophosphate <=> Iminoaspartate + Glycerone phosphate (R04292, EC 2.5.1.72). Catalysed by quinolinate synthase: nadA (DR96_2230).
(3) Quinolinate => Nicotinate D-ribonucleotide. Nicotinate D-ribonucleotide + Diphosphate + CO2 <=> Quinolinate + 5-Phospho-alpha-D-ribose 1-diphosphate (R03348, EC 2.4.2.19). Catalysed by nicotinate-nucleotide pyrophosphorylase (carboxylating): nadC (DR96_3914).
(4) Nicotinate D-ribonucleotide => Deamino-NAD+. ATP + Nicotinate D-ribonucleotide <=> Diphosphate + Deamino-NAD+ (R03005, EC 2.7.7.18). Catalysed by nicotinate-nucleotide adenylyltransferase: nadD (DR96_2134).
(5) Deamino-NAD+ => NAD+. ATP + Deamino-NAD+ + L-Glutamine + H2O <=> AMP + Diphosphate + NAD+ + L-Glutamate (R00257, EC 6.3.5.1). Catalysed by NAD+ synthase (glutamine-hydrolysing): nadE (DR96_3783).

Pyridoxal phosphate biosynthesis, erythrose-4P => pyridoxal-P (module M00124, complete in this genome)
(1) D-Erythrose 4-phosphate <=> 4-Phospho-D-erythronate. D-Erythrose 4-phosphate + NAD+ + H2O <=> 4-Phospho-D-erythronate + NADH + H+ (R01825, EC 1.2.1.72). Catalysed by D-erythrose 4-phosphate dehydrogenase: epd (DR96_1936).
(2) 4-Phospho-D-erythronate <=> 2-Oxo-3-hydroxy-4-phosphobutanoate. 4-Phospho-D-erythronate + NAD+ <=> 2-Oxo-3-hydroxy-4-phosphobutanoate + NADH + H+ (R04210, EC 1.1.1.290). Catalysed by erythronate-4-phosphate dehydrogenase: pdxB (DR96_3677).
(3) 2-Oxo-3-hydroxy-4-phosphobutanoate <=> O-Phospho-4-hydroxy-L-threonine. O-Phospho-4-hydroxy-L-threonine + 2-Oxoglutarate <=> 2-Oxo-3-hydroxy-4-phosphobutanoate + L-Glutamate (R05085, EC 2.6.1.52). Catalysed by phosphoserine aminotransferase: serC (DR96_2393).
